Lipids in an organism or community that the file does not name
Subsystem of GCF_020709385.1 (pascalaldo/bigg_models_data), a genome-scale metabolic model of an organism or community that the file does not name. It holds 4 reactions and 5 genes.
The model file names no subsystems; reactions are grouped by the subsystem or pathway that their identifiers have in BiGG, VMH, KEGG or MetaCyc, so a group may be only a fragment of its pathway.

- Acetyl-CoA + Decanoyl CoA <-> 3-Oxododecanoyl-CoA + CoA in the cytosol. Acetyl CoA C acyltransferase  decanoyl CoA (EC 2.3.1.16), no gene assigned.
- Decanoyl CoA + NAD+ <-> Trans-Dec-2-enoyl-CoA + H+ + NADH in the cytosol. Acyl CoA dehydrogenase  decanoyl CoA (EC 1.3.99.3), encoded by CLOINNGCF_020709385_02485.
- NAD+ + Palmitoyl-CoA (n-C16:0CoA) <-> H+ + Trans-Hexadec-2-enoyl-CoA + NADH in the cytosol. Acyl-CoA dehydrogenase (hexadecanoyl-CoA), encoded by CLOINNGCF_020709385_02485.
- Acetyl-CoA + 17 H+ + 6 Malonyl CoA + 12 NADPH -> 6 CO2 + 7 CoA + 5 H2O + 12 NADP+ + Tetradecanoate (n-C14:0) in the cytosol. B-ketoacyl synthetase (n-C14:0) (EC 2.3.1.41), encoded by (CLOINNGCF_020709385_13770 and CLOINNGCF_020709385_13775 and CLOINNGCF_020709385_13780) or (CLOINNGCF_020709385_13770 and CLOINNGCF_020709385_13775 and CLOINNGCF_020709385_13780 and CLOINNGCF_020709385_13785).